Tyrosine, Tryptophan, and Phenylalanine Metabolism in Veillonella parvula DSM 2008
Subsystem of EMBL GEMs Veillonella parvula DSM 2008, a genome-scale metabolic model of Veillonella parvula DSM 2008. It holds 19 reactions and 22 genes.
The model file names no subsystems; reactions are grouped by the subsystem or pathway that their identifiers have in BiGG, VMH, KEGG or MetaCyc, so a group may be only a fragment of its pathway.

1. 3-deoxy-D-arabino-heptulosonate 7-phosphate synthetase (DDPA), EC 2.5.1.54
   D-Erythrose 4-phosphate + H2O + Phosphoenolpyruvate → 2-Dehydro-3-deoxy-D-arabino-heptonate 7-phosphate + Phosphate  (cytosol)
   Genes: aroF [WP_012864844_1]

2. 3-dehydroquinate synthase (DHQS), EC 4.2.3.4
   2-Dehydro-3-deoxy-D-arabino-heptonate 7-phosphate → 3-Dehydroquinate + Phosphate  (cytosol)
   Genes: aroB [WP_012864845_1]

3. 3-dehydroquinate dehydratase, irreversible (DHQTi), EC 4.2.1.10
   3-Dehydroquinate → 3-Dehydroshikimate + H2O  (cytosol)
   Genes: aroD [WP_008602292_1]

4. Shikimate dehydrogenase (SHK3Dr), EC 1.1.1.282
   3-Dehydroshikimate + H+ + NADPH ⇌ NADP+ + Shikimate  (cytosol)
   Genes: CKV63_RS08320 [WP_012864849_1]

5. Shikimate kinase (SHKK), EC 2.7.1.71
   ATP + Shikimate → ADP + H+ + Shikimate 5-phosphate  (cytosol)
   Genes: CKV63_RS04025 [WP_012864264_1] or CKV63_RS05470 [WP_042466775_1]

6. 3-phosphoshikimate 1-carboxyvinyltransferase (PSCVT), EC 2.5.1.19
   Phosphoenolpyruvate + Shikimate 5-phosphate ⇌ 5-O-(1-Carboxyvinyl)-3-phosphoshikimate + Phosphate  (cytosol)
   Genes: aroA [WP_012864846_1]

7. Chorismate synthase (CHORS), EC 4.2.3.5
   5-O-(1-Carboxyvinyl)-3-phosphoshikimate → Chorismate + Phosphate  (cytosol)
   Genes: aroC [WP_012864847_1]

8. Anthranilate synthase (ANS), EC 4.1.3.27
   Chorismate + L-Glutamine → Anthranilate + L-Glutamate + H+ + Pyruvate  (cytosol)
   Genes: CKV63_RS00795 [WP_012863756_1] or CKV63_RS00800 [WP_012863757_1] or CKV63_RS05870 [WP_012864538_1] or (CKV63_RS00795 [WP_012863756_1] and CKV63_RS00800 [WP_012863757_1])

9. Anthranilate phosphoribosyltransferase (ANPRT), EC 2.4.2.18
   Anthranilate + 5-Phospho-alpha-D-ribose 1-diphosphate → Diphosphate + N-(5-Phospho-D-ribosyl)anthranilate  (cytosol)
   Genes: CKV63_RS00795 [WP_012863756_1] or CKV63_RS00800 [WP_012863757_1] or trpD [WP_012863758_1]

10. Phosphoribosylanthranilate isomerase (irreversible) (PRAIi), EC 5.3.1.24
   N-(5-Phospho-D-ribosyl)anthranilate → 1-(2-Carboxyphenylamino)-1-deoxy-D-ribulose 5-phosphate  (cytosol)
   Genes: trpCF [WP_012863759_1]

11. Indole-3-glycerol-phosphate synthase (IGPS), EC 4.1.1.48
   1-(2-Carboxyphenylamino)-1-deoxy-D-ribulose 5-phosphate + H+ → C'-(3-Indolyl)-glycerol 3-phosphate + CO2 + H2O  (cytosol)
   Genes: trpCF [WP_012863759_1]

12. Tryptophan synthase (indoleglycerol phosphate) (TRPS1), EC 4.2.1.20
   C'-(3-Indolyl)-glycerol 3-phosphate + L-Serine → Glyceraldehyde 3-phosphate + H2O + L-Tryptophan  (cytosol)
   Genes: trpB [WP_012863760_1] and trpA [WP_012863761_1]

13. Tryptophan synthase (indoleglycerol phosphate) (TRPS3), EC 4.2.1.20
   C'-(3-Indolyl)-glycerol 3-phosphate → Glyceraldehyde 3-phosphate + Indole  (cytosol)
   Genes: trpA [WP_012863761_1]

14. Tryptophan synthase (indole) (TRPS2), EC 4.2.1.20
   Indole + L-Serine → H2O + L-Tryptophan  (cytosol)
   Genes: trpB [WP_012863760_1]

15. Phenylalanine transaminase (PHETA1), EC 2.6.1.9
   2-Oxoglutarate + L-Phenylalanine ⇌ L-Glutamate + Phenylpyruvate  (cytosol)
   Genes: hisC [WP_012863733_1] or hisH [WP_012863734_1] or CKV63_RS01655 [WP_012863903_1] or CKV63_RS03810 [WP_012864227_1] or CKV63_RS05630 [WP_012864505_1]

16. Tyrosine transaminase (TYRTA), EC 2.6.1.1, 2.6.1.5, 2.6.1.57
   2-Oxoglutarate + L-Tyrosine ⇌ 3-(4-Hydroxyphenyl)pyruvate + L-Glutamate  (cytosol)
   Genes: hisC [WP_012863733_1] or hisH [WP_012863734_1] or CKV63_RS01655 [WP_012863903_1] or CKV63_RS05630 [WP_012864505_1]

17. Chorismate mutase (CHORM), EC 5.4.99.5
   Chorismate → Prephenate  (cytosol)
   Genes: CKV63_RS04585 [WP_004695770_1] or aroF [WP_012864844_1] or CKV63_RS08315 [WP_012864848_1]

18. Prephenate dehydrogenase (PPND), EC 1.3.1.12
   NAD+ + Prephenate → 3-(4-Hydroxyphenyl)pyruvate + CO2 + NADH  (cytosol)

19. Prephenate dehydratase (PPNDH), EC 4.2.1.91
   H+ + Prephenate → CO2 + H2O + Phenylpyruvate  (cytosol)
   Genes: CKV63_RS08315 [WP_012864848_1]

Genes: CKV63_RS00795, CKV63_RS00800, trpD, CKV63_RS05870, CKV63_RS04585, aroF, CKV63_RS08315, aroC, aroB, aroD, trpCF, hisC, hisH, CKV63_RS01655, CKV63_RS03810, CKV63_RS05630, aroA, CKV63_RS08320, CKV63_RS04025, CKV63_RS05470, trpB, trpA